KBase model GCF_000565175.1: Glycolysis / Gluconeogenesis
Organism: Spiroplasma culicicola AES-1
18 reactions and 21 genes.
The model file names no subsystems; reactions are grouped by the subsystem or pathway that their identifiers have in BiGG, VMH, KEGG or MetaCyc, so a group may be only a fragment of its pathway.

1. Salicin 6-phosphate glucohydrolase (rxn03482_c0), EC 3.2.1.86
   H2O + Salicin-6P -> beta-D-Glucose 6-phosphate + Saligenin  (cytosol)
   Genes: SCULI_RS03370 and SCULI_RS03430 and SCULI_RS02130 and SCULI_RS04245 and SCULI_RS03140 and SCULI_RS03145 and SCULI_RS01285

2. beta-D-Glucose 6-phosphate ketol-isomerase (rxn02380_c0), EC 5.3.1.9
   beta-D-Glucose 6-phosphate <-> D-fructose-6-phosphate  (cytosol)
   Genes: SCULI_RS04095

3. ATP:beta-D-glucose 6-phosphotransferase (rxn01169_c0), EC 2.7.1.1, 2.7.1.2
   ATP + beta-D-Glucose <-> ADP + H+ + beta-D-Glucose 6-phosphate  (cytosol)
   Genes: SCULI_RS02355

4. alpha-D-Glucose 6-phosphate ketol-isomerase (rxn01977_c0), EC 5.1.3.15, 5.3.1.9
   D-glucose-6-phosphate <-> beta-D-Glucose 6-phosphate  (cytosol)
   Genes: SCULI_RS04095

5. D-Glyceraldehyde-3-phosphate:NAD+ oxidoreductase(phosphorylating) (rxn00781_c0), EC 1.2.1.12, 1.2.1.59
   NAD + Phosphate + Glyceraldehyde3-phosphate <-> NADH + H+ + 1,3-Bisphospho-D-glycerate  (cytosol)
   Genes: SCULI_RS04445

6. ATP:3-phospho-D-glycerate 1-phosphotransferase (rxn01100_c0), EC 2.7.2.3
   ATP + 3-Phosphoglycerate <-> ADP + 1,3-Bisphospho-D-glycerate  (cytosol)
   Genes: SCULI_RS04435

7. (S)-Lactate:NAD+ oxidoreductase (rxn00499_c0), EC 1.1.1.27
   NAD + L-Lactate <-> NADH + Pyruvate + H+  (cytosol)
   Genes: SCULI_RS00450

8. ATP:pyruvate 2-O-phosphotransferase (rxn00148_c0), EC 2.7.1.40
   ATP + Pyruvate <-> ADP + Phosphoenolpyruvate + H+  (cytosol)
   Genes: SCULI_RS01245 and SCULI_RS01250

9. 2-phospho-D-glycerate hydro-lyase (phosphoenolpyruvate-forming) (rxn00459_c0), EC 4.2.1.11
   2-Phospho-D-glycerate <-> H2O + Phosphoenolpyruvate  (cytosol)
   Genes: SCULI_RS01215

10. ITP:oxaloacetate carboxy-lyase (adding ITP; phosphoenolpyruvate-forming) (rxn00519_c0), EC 4.1.1.32
   CO2 + Phosphoenolpyruvate + IDP -> Oxaloacetate + ITP  (cytosol)

11. pyruvate:thiamin diphosphate acetaldehydetransferase (decarboxylating) (rxn00011_c0), EC 1.2.4.1, 2.2.1.6, 4.1.1.1
   Pyruvate + TPP + H+ -> CO2 + 2-Hydroxyethyl-ThPP  (cytosol)
   Genes: SCULI_RS05065 and SCULI_RS05060

12. 2-(alpha-Hydroxyethyl)thiamine diphosphate:lipoamide (rxn02342_c0), EC 1.2.4.1
   Lipoamide + 2-Hydroxyethyl-ThPP <-> TPP + S-Acetyldihydrolipoamide  (cytosol)
   Genes: SCULI_RS05065 and SCULI_RS05060

13. acetyl-CoA:enzyme N6-(dihydrolipoyl)lysine S-acetyltransferase (rxn01871_c0), EC 2.3.1.12
   Acetyl-CoA + Dihydrolipoamide <-> CoA + S-Acetyldihydrolipoamide  (cytosol)
   Genes: SCULI_RS05055

14. D-glyceraldehyde-3-phosphate aldose-ketose-isomerase (rxn00747_c0), EC 5.3.1.1
   Glyceraldehyde3-phosphate <-> Glycerone-phosphate  (cytosol)
   Genes: SCULI_RS01055

15. Arbutin 6-phosphate glucohydrolase (rxn03481_c0), EC 3.2.1.86
   H2O + Arbutin-6P -> Quinol + beta-D-Glucose 6-phosphate  (cytosol)
   Genes: SCULI_RS03370 and SCULI_RS03430 and SCULI_RS02130 and SCULI_RS04245 and SCULI_RS03140 and SCULI_RS03145 and SCULI_RS01285

16. 2-Phospho-D-glycerate 2,3-phosphomutase (rxn01106_c0), EC 5.4.2.1, 5.4.2.11, 5.4.2.12
   2-Phospho-D-glycerate <-> 3-Phosphoglycerate  (cytosol)
   Genes: SCULI_RS01065

17. D-glyceraldehyde 3-phosphate:NADP+ oxidoreductase (rxn00779_c0), EC 1.2.1.9
   H2O + NADP + Glyceraldehyde3-phosphate -> NADPH + 2 H+ + 3-Phosphoglycerate  (cytosol)
   Genes: SCULI_RS04075

18. Acetaldehyde:NADP+ oxidoreductase (rxn00507_c0), EC 1.2.1.3, 1.2.1.4, 1.2.1.5
   NADPH + Acetate + 2 H+ -> H2O + NADP + Acetaldehyde  (cytosol)

Genes: SCULI_RS05065, SCULI_RS05060, SCULI_RS01245, SCULI_RS01250, SCULI_RS03370, SCULI_RS03430, SCULI_RS02130, SCULI_RS04245, SCULI_RS03140, SCULI_RS03145, SCULI_RS01285, SCULI_RS04445, SCULI_RS04095, SCULI_RS00450, SCULI_RS01055, SCULI_RS05055, SCULI_RS02355, SCULI_RS04435, SCULI_RS01065, SCULI_RS01215, SCULI_RS04075